Folate metabolism in Streptococcus sp HPH0090
Subsystem of AGORA2 Streptococcus sp HPH0090, a genome-scale metabolic model of Streptococcus sp HPH0090, version 2.01. It holds 20 reactions and 12 genes.

1. 4-amino-4-deoxychorismate synthase (ADCS), EC 2.6.1.85
   chorismate + L-glutamine => 4-amino-4-deoxychorismate + L-glutamate  (cytosol)
   Genes: HMPREF1481_RS02200 or HMPREF1481_RS02200 or HMPREF1481_RS06125

2. 4-aminobenzoate synthase (ADCL), EC 4.1.3.38
   4-amino-4-deoxychorismate => 4-Aminobenzoate + H+ + Pyruvate  (cytosol)
   Genes: HMPREF1481_RS06125

3. dihydropteroate synthase (DHPS), EC 2.5.1.15
   2-Amino-4-hydroxy-6-hydroxymethyl-7,8-dihydropteridine + 4-Aminobenzoate => Dihydropteroate + H2O  (cytosol)
   Genes: HMPREF1481_RS07270

4. dihydrofolate synthase (DHFS), EC 6.3.2.12
   ATP + Dihydropteroate + L-glutamate => ADP + 7,8-Dihydrofolate + H+ + phosphate  (cytosol)
   Genes: (HMPREF1481_RS09020 or HMPREF1481_RS07265) and (HMPREF1481_RS07265 or HMPREF1481_RS09020)

5. dihydrofolate reductase (DHFOR2), EC 1.5.1.3
   7,8-Dihydrofolate + NADP+ <=> Folate + NADPH  (cytosol)
   Genes: HMPREF1481_RS06350

6. Dihydrofolate Reductase (DHFR), EC 1.5.1.3
   7,8-Dihydrofolate + H+ + NADPH <=> NADP+ + 5,6,7,8-Tetrahydrofolate  (cytosol)
   Genes: HMPREF1481_RS06350

7. TetrahydrofolateL-glutamate gamma-ligase (ADP-forming) (FPGS_tm), EC 6.3.2.17
   ATP + L-glutamate + 5,6,7,8-Tetrahydrofolate => ADP + H+ + phosphate + Tetrahydrofolyl-[Glu](2)  (cytosol)
   Genes: (HMPREF1481_RS07265 or HMPREF1481_RS09020) and (HMPREF1481_RS09020 or HMPREF1481_RS07265)

8. Formate-Tetrahydrofolate Ligase (FTHFL), EC 6.3.2.17
   ATP + Formate + 5,6,7,8-Tetrahydrofolate => 10-Formyltetrahydrofolate + ADP + phosphate  (cytosol)
   Genes: HMPREF1481_RS04125

9. Folylpolyglutamate Synthetase (10Fthf) (FPGS7), EC 6.3.2.17
   10-Formyltetrahydrofolate + ATP + 4 L-glutamate => 10-formyltetrahydrofolate-[Glu](5) + ADP + 3 H2O + H+ + phosphate  (cytosol)
   Genes: (HMPREF1481_RS09020 or HMPREF1481_RS07265) and (HMPREF1481_RS07265 or HMPREF1481_RS09020)

10. Methenyltetrahydrofolate Cyclohydrolase (MTHFC), EC 3.5.4.9
   H2O + 5,10-Methenyltetrahydrofolate <=> 10-Formyltetrahydrofolate + H+  (cytosol)
   Genes: HMPREF1481_RS04125 or (HMPREF1481_RS02770 and HMPREF1481_RS02770)

11. dihydropteroate synthase (FOLD3), EC 2.5.1.15
   2-Amino-4-hydroxy-6-hydroxymethyl-7,8-dihydropteridine diphosphate + 4-Aminobenzoate => Dihydropteroate + Diphosphate  (cytosol)
   Genes: HMPREF1481_RS07270

12. dihydroneopterin aldolase (DHNPA), EC 4.1.2.25
   Dihydroneopterin => 2-Amino-4-hydroxy-6-hydroxymethyl-7,8-dihydropteridine + glycolaldehyde  (cytosol)
   Genes: HMPREF1481_RS07255

13. 2-amino-4-hydroxy-6-hydroxymethyldihydropteridine diphosphokinase (HPPK), EC 2.7.6.3
   2-Amino-4-hydroxy-6-hydroxymethyl-7,8-dihydropteridine + ATP => 2-Amino-4-hydroxy-6-hydroxymethyl-7,8-dihydropteridine diphosphate + AMP + H+  (cytosol)
   Genes: HMPREF1481_RS07255

14. 5-Formethyltetrahydrofolate Cyclo-Ligase (FTHFCL), EC 6.3.3.2
   5-formyltetrahydrofolate(2-) + ATP => ADP + 5,10-Methenyltetrahydrofolate + phosphate  (cytosol)
   Genes: HMPREF1481_RS08810

15. Methylenetetrahydrofolate Dehydrogenase (NADP) (MTHFD), EC 1.5.1.5
   5,10-Methylenetetrahydrofolate + NADP+ <=> 5,10-Methenyltetrahydrofolate + NADPH  (cytosol)
   Genes: HMPREF1481_RS02770 and HMPREF1481_RS02770

16. methylenetetrahydrofolate reductase NADPH2 (METFR), EC 1.5.1.20
   5-Methyltetrahydrofolate + NADP+ <=> 2 H+ + 5,10-Methylenetetrahydrofolate + NADPH  (cytosol)
   Genes: HMPREF1481_RS02550

17. GTP 7, 8-8, 9-Dihydrolase (r0120), EC 3.5.4.16
   GTP + H2O => Formamidopyrimidine nucleoside triphosphate  (cytosol)
   Genes: HMPREF1481_RS07260

18. Formamidopyrimidine Nucleoside Triphosphate 7, 8-8, 9-Dihydrolase (r0775), EC 3.5.4.16
   Formamidopyrimidine nucleoside triphosphate + H2O => 2,5-Diaminopyrimidine nucleoside triphosphate + Formate + H+  (cytosol)
   Genes: HMPREF1481_RS07260

19. GTP 7, 8-8, 9-Dihydrolase (r0777), EC 3.5.4.16
   2,5-Diaminopyrimidine nucleoside triphosphate => 2,5-Diamino-6-(5-triphosphoryl-3,4-trihydroxy-2-oxopentyl)- amino-4-oxopyrimidine  (cytosol)
   Genes: HMPREF1481_RS07260

20. 2-Amino-4-Hydroxy-6- (Erythro-1, 2, 3-Trihydroxypropyl) Dihydropteridine Triphosphate 7, 8-8, 9-Dihydrolase (r0708), EC 3.5.4.16
   7,8-dihydroneopterin 3-triphosphate(4-) + H2O => 2,5-Diamino-6-(5-triphosphoryl-3,4-trihydroxy-2-oxopentyl)- amino-4-oxopyrimidine  (cytosol)
   Genes: HMPREF1481_RS07260

Genes: HMPREF1481_RS06125, HMPREF1481_RS02200, HMPREF1481_RS06350, HMPREF1481_RS09020, HMPREF1481_RS07265, HMPREF1481_RS07255, HMPREF1481_RS07270, HMPREF1481_RS08810, HMPREF1481_RS04125, HMPREF1481_RS02550, HMPREF1481_RS02770, HMPREF1481_RS07260